Ubiquinone and other terpenoid-quinone biosynthesis in Levilactobacillus spicheri DSM 15429
Subsystem of Lactobacillus spicheri DSM 15429 (Tjmoutinho/Lactobacillus), a genome-scale metabolic model of Levilactobacillus spicheri DSM 15429. It holds 7 reactions and 2 genes.
The model file names no subsystems; reactions are grouped by the subsystem or pathway that their identifiers have in BiGG, VMH, KEGG or MetaCyc, so a group may be only a fragment of its pathway.

reaction | equation | compartment | EC | gene rule | PMID
rxn00527_c: L-Tyrosine:2-oxoglutarate aminotransferase | 2-Oxoglutarate + L-Tyrosine <-> L-Glutamate + p-hydroxyphenylpyruvate | cytosol | 2.6.1.1, 2.6.1.5, 2.6.1.57 | 1423805_._4_._peg_._2510 or 1423805_._4_._peg_._37 | -
rxn03395_c: S-adenosyl-L-methionine:3-(all-trans-octaprenyl)benzene-1,2-diol 2-O-methyltransferase | S-Adenosyl-L-methionine + 2-Octaprenyl-6-hydroxyphenol -> S-Adenosyl-homocysteine + H+ + 2-Octaprenyl-6-methoxyphenol | cytosol | 2.1.1.222 | - | -
rxn03397_c | S-Adenosyl-L-methionine + 2-Octaprenyl-6-methoxy-1,4-benzoquinone -> S-Adenosyl-homocysteine + H+ + 2-Octaprenyl-3-methyl-6-methoxy-1,4-benzoquinone | cytosol | 2.1.1.201 | - | -
rxn04139_c: 2-Octaprenyl-3-methyl-6-methoxy-1,4-benzoquinone ,NADPH2:oxygen oxidoreductase | NADPH + O2 + H+ + 2-Octaprenyl-3-methyl-6-methoxy-1,4-benzoquinone -> H2O + NADP + 2-Octaprenyl-3-methyl-5-hydroxy-6-methoxy-1,4-benzoquinone | cytosol | 1.14.13.- | - | -
rxn11946_c: 3-demethylubiquinone-9 3-o-methyltransferase | S-Adenosyl-L-methionine + 2-Octaprenyl-3-methyl-5-hydroxy-6-methoxy-1,4-benzoquinone -> S-Adenosyl-homocysteine + H+ + Ubiquinone-8 | cytosol | 2.1.1.64 | - | -
rxn03893_c: all-trans-octaprenyl-diphosphate:4-hydroxybenzoate 3-octaprenyltransferase | 4-Hydroxybenzoate + Farnesylfarnesylgeraniol -> PPi + H+ + 3-Octaprenyl-4-hydroxybenzoate | cytosol | 2.5.1.-, 2.5.1.39 | - | -
rxn03393_c: 3-octaprenyl-4-hydroxybenzoate carboxy-lyase | H+ + 3-Octaprenyl-4-hydroxybenzoate -> CO2 + 2-Octaprenylphenol | cytosol | 4.1.1.- | - | -

Genes: 1423805_._4_._peg_._2510, 1423805_._4_._peg_._37